AGORA2 Salmonella enterica subsp enterica serovar Enteritidis str 648900 1 16: Ascorbate and aldarate metabolism
Organism: Salmonella enterica subsp enterica serovar Enteritidis str 648900 1 16
9 reactions and 16 genes.

reaction | equation | compartment | EC | gene rule | PMID
2DDPENTHL: 2-Dehydro-3-deoxy-L-arabinonate hydro-lyase | 2-Dehydro-3-deoxy-L-pentonate → 2,5-Dioxopentanoate + H2O | cytosol | 4.2.1.43 | SEEE0116_RS27300 or WP_000048160.1 | -
ASCBPL: L-ascorbate 6-phosphate lactonase | L-ascorbate-6-phosphate + H2O → 3-keto-L-gulonate-6-phosphate + H+ | cytosol | 3.1.1.- | SEEE0116_RS36325 | -
GALCTD: galactarate dehydratase | D-Galactarate → 5-Dehydro-4-deoxy-D-glucarate + H2O | cytosol | 4.2.1.42 | (SEEE0116_RS46310 or WP_000739136.1) or (SEEE0116_RS27240 or WP_000697848.1 or SEEE0116_RS25375 or WP_000822143.1 or SEEE0116_RS27195) | -
D4DGCDi: 5-Dehydro-4-deoxy-D-glucarate hydro-lyase (decarboxylating), irreversible | 5-Dehydro-4-deoxy-D-glucarate + H+ → 2,5-Dioxopentanoate + CO2 + H2O | cytosol | - | WP_000565913.1 | -
GLCRAL: 5-dehydro-4-deoxyglucarate aldolase | 5-Dehydro-4-deoxy-D-glucarate → 2-Hydroxy-3-oxopropanoate + Pyruvate | cytosol | 4.1.2.20 | SEEE0116_RS46305 | -
2DH3DGLCA: 2-dehydro-3-deoxyglucarate aldolase (EC 4.1.2.20) | 2-Hydroxy-3-oxopropanoate + Pyruvate ⇌ 2-Dehydro-3-deoxy-D-glucarate | cytosol | 4.1.2.20 | SEEE0116_RS46305 | -
GLCRD: glucarate dehydratase | D-glucarate(2-) → 5-Dehydro-4-deoxy-D-glucarate + H2O | cytosol | 4.2.1.40 | WP_071527107.1 or WP_000107113.1 or SEEE0116_RS31860 | -
GLCRHL: D-glucarate hydro-lyase | D-glucarate(2-) → 2-Dehydro-3-deoxy-D-glucarate + H2O | cytosol | 4.2.1.40 | WP_071527107.1 or SEEE0116_RS31860 or WP_000107113.1 | -
LGCN14LACH: L-Gulono-1,4-lactone lactonohydrolase | L-gulono-1,4-lactone + H2O ⇌ L-gulonate + H+ | cytosol | - | WP_000560527.1 | -

Genes: SEEE0116_RS27300, WP_000048160.1, SEEE0116_RS46305, SEEE0116_RS36325, WP_000565913.1, SEEE0116_RS46310, WP_000739136.1, SEEE0116_RS27240, WP_000697848.1, SEEE0116_RS25375, WP_000822143.1, SEEE0116_RS27195, WP_071527107.1, WP_000107113.1, SEEE0116_RS31860, WP_000560527.1